One subsystem of AGORA2 Escherichia coli TA124, a genome-scale metabolic model of Escherichia coli TA124, version 2.01: 1145 reactions (part 3 of 6).

reaction | equation | compartment | EC | gene rule | PMID
crotonobetaine diffusion extracellular to periplasm | crotonobetaine [extracellular space] <=> crotonobetaine [periplasm] | several | - | - | -
Crotonobetaine transport, periplasmatic | crotonobetaine [cytosol] => crotonobetaine [periplasm] | several | - | - | -
Cu2+ diffusion extracellular to periplasm | Cu2+ [extracellular space] <=> Cu2+ [periplasm] | several | - | - | -
Copper transport via ABC system, periplasmatic | ATP [cytosol] + Cu2+ [periplasm] + H2O [cytosol] => ADP [cytosol] + Cu2+ [cytosol] + H+ [cytosol] + phosphate [cytosol] | several | - | - | -
Copper export via ATPase, periplasmatic | ATP [cytosol] + Cu2+ [cytosol] + H2O [cytosol] => ADP [cytosol] + Cu2+ [periplasm] + H+ [cytosol] + phosphate [cytosol] | several | - | - | -
cerivastatin-M1-glucuronide diffusion extracellular to periplasm | cerivastatin-M1-glucuronide [extracellular space] <=> cerivastatin-M1-glucuronide [periplasm] | several | - | - | -
Glucuronate transport in via proton symport cerivastatin-M1-glucuronide, periplasmatic | cerivastatin-M1-glucuronide [periplasm] + H+ [periplasm] => cerivastatin-M1-glucuronide [cytosol] + H+ [cytosol] | several | - | - | -
cerivastatin-M23-glucuronide diffusion extracellular to periplasm | cerivastatin-M23-glucuronide [extracellular space] <=> cerivastatin-M23-glucuronide [periplasm] | several | - | - | -
Glucuronate transport in via proton symport cerivastatin-M23-glucuronide, periplasmatic | cerivastatin-M23-glucuronide [periplasm] + H+ [periplasm] => cerivastatin-M23-glucuronide [cytosol] + H+ [cytosol] | several | - | - | -
Cyanate diffusion extracellular to periplasm | Cyanate [extracellular space] <=> Cyanate [periplasm] | several | - | - | -
Cyanate transport via proton symport, periplasmatic | Cyanate [periplasm] + H+ [periplasm] => Cyanate [cytosol] + H+ [cytosol] | several | - | - | -
Cytidine diffusion extracellular to periplasm | Cytidine [extracellular space] <=> Cytidine [periplasm] | several | - | - | -
cytidine transport in via proton symport, periplasmatic | Cytidine [periplasm] + H+ [periplasm] => Cytidine [cytosol] + H+ [cytosol] | several | - | - | -
Cytidine Transport in via Sodium Symport, periplasmatic | Cytidine [periplasm] + Sodium [periplasm] => Cytidine [cytosol] + Sodium [cytosol] | several | - | - | -
Clonazepam diffusion extracellular to periplasm | Clonazepam [extracellular space] <=> Clonazepam [periplasm] | several | - | - | -
Deaminated Amiodarone Glucuronide (M14) diffusion extracellular to periplasm | Deaminated Amiodarone Glucuronide (M14) [extracellular space] <=> Deaminated Amiodarone Glucuronide (M14) [periplasm] | several | - | - | -
Glucuronate transport in via proton symport Deaminated Amiodarone Glucuronide (M14), periplasmatic | Deaminated Amiodarone Glucuronide (M14) [periplasm] + H+ [periplasm] => Deaminated Amiodarone Glucuronide (M14) [cytosol] + H+ [cytosol] | several | - | - | -
beta-glucuronidase reaction product export Deaminated Amiodarone (M5), periplasmatic | Deaminated Amiodarone (M5) [cytosol] => Deaminated Amiodarone (M5) [periplasm] | several | - | - | -
Deaminated Amiodarone (M5) diffusion extracellular to periplasm | Deaminated Amiodarone (M5) [extracellular space] <=> Deaminated Amiodarone (M5) [periplasm] | several | - | - | -
2-deoxyadenosine diffusion extracellular to periplasm | 2-deoxyadenosine [extracellular space] <=> 2-deoxyadenosine [periplasm] | several | - | - | -
deoxyadenosine transport in via proton symport reversible, periplasmatic | 2-deoxyadenosine [periplasm] + H+ [periplasm] <=> 2-deoxyadenosine [cytosol] + H+ [cytosol] | several | - | - | -
Diclofenac Acyl Glucuronide diffusion extracellular to periplasm | Diclofenac Acyl Glucuronide [extracellular space] <=> Diclofenac Acyl Glucuronide [periplasm] | several | - | - | -
Glucuronate transport in via proton symport Diclofenac Acyl Glucuronide, periplasmatic | Diclofenac Acyl Glucuronide [periplasm] + H+ [periplasm] => Diclofenac Acyl Glucuronide [cytosol] + H+ [cytosol] | several | - | - | -
beta-glucuronidase reaction product export Diclofenac, periplasmatic | Diclofenac [cytosol] => Diclofenac [periplasm] | several | - | - | -
Diclofenac diffusion extracellular to periplasm | Diclofenac [extracellular space] <=> Diclofenac [periplasm] | several | - | - | -
Deoxycytidine diffusion extracellular to periplasm | Deoxycytidine [extracellular space] <=> Deoxycytidine [periplasm] | several | - | - | -
deoxycytidine transport in via proton symport reversible, periplasmatic | Deoxycytidine [periplasm] + H+ [periplasm] <=> Deoxycytidine [cytosol] + H+ [cytosol] | several | - | - | -
Di-N-Desethylamiodarone Glucuronide Conjugate (DDEA_Glc)  diffusion extracellular to periplasm | Di-N-Desethylamiodarone Glucuronide Conjugate (DDEA_Glc) [extracellular space] <=> Di-N-Desethylamiodarone Glucuronide Conjugate (DDEA_Glc) [periplasm] | several | - | - | -
Glucuronate transport in via proton symport Di-N-Desethylamiodarone Glucuronide Conjugate (DDEA_Glc), periplasmatic | Di-N-Desethylamiodarone Glucuronide Conjugate (DDEA_Glc) [periplasm] + H+ [periplasm] => Di-N-Desethylamiodarone Glucuronide Conjugate (DDEA_Glc) [cytosol] + H+ [cytosol] | several | - | - | -
beta-glucuronidase reaction product export Di-N-Desethylamiodarone (DDEA), periplasmatic | Di-N-Desethylamiodarone (DDEA) [cytosol] => Di-N-Desethylamiodarone (DDEA) [periplasm] | several | - | - | -
Di-N-Desethylamiodarone (DDEA)  diffusion extracellular to periplasm | Di-N-Desethylamiodarone (DDEA) [extracellular space] <=> Di-N-Desethylamiodarone (DDEA) [periplasm] | several | - | - | -
Desmethylastemozole Glucuronide diffusion extracellular to periplasm | Desmethylastemozole Glucuronide [extracellular space] <=> Desmethylastemozole Glucuronide [periplasm] | several | - | - | -
Glucuronate transport in via proton symport Desmethylastemozole Glucuronide, periplasmatic | Desmethylastemozole Glucuronide [periplasm] + H+ [periplasm] => Desmethylastemozole Glucuronide [cytosol] + H+ [cytosol] | several | - | - | -
beta-glucuronidase reaction product export Desmethylastemizole, periplasmatic | Desmethylastemizole [cytosol] => Desmethylastemizole [periplasm] | several | - | - | -
Desmethylastemizole diffusion extracellular to periplasm | Desmethylastemizole [extracellular space] <=> Desmethylastemizole [periplasm] | several | - | - | -
Gemcitabine diffusion extracellular to periplasm | Gemcitabine [extracellular space] <=> Gemcitabine [periplasm] | several | - | - | -
Cytidine Deaminase (Gemcitabine), periplasmatic | Gemcitabine + H2O + H+ => 2,2-Difluorodeoxyuridine + Ammonium | periplasm | - | - | -
2,2-Difluorodeoxyuridine diffusion extracellular to periplasm | 2,2-Difluorodeoxyuridine [extracellular space] <=> 2,2-Difluorodeoxyuridine [periplasm] | several | - | - | -
Deoxyguanosine diffusion extracellular to periplasm | Deoxyguanosine [extracellular space] <=> Deoxyguanosine [periplasm] | several | - | - | -
deoxyguanosine transport in via proton symport, periplasmatic | Deoxyguanosine [periplasm] + H+ [periplasm] => Deoxyguanosine [cytosol] + H+ [cytosol] | several | - | - | -
5,6-Dihydro-5-fluorouracil diffusion extracellular to periplasm | 5,6-Dihydro-5-fluorouracil [extracellular space] <=> 5,6-Dihydro-5-fluorouracil [periplasm] | several | - | - | -
5,6-Dihydro 5-Fluoro Uracil Transport via Faciliated Diffusion, periplasmatic | 5,6-Dihydro-5-fluorouracil [periplasm] <=> 5,6-Dihydro-5-fluorouracil [cytosol] | several | - | - | -
2,3-dihydroxicinnamic acid diffusion extracellular to periplasm | 2,3-dihydroxicinnamic acid [extracellular space] <=> 2,3-dihydroxicinnamic acid [periplasm] | several | - | - | -
2,3-dihydroxicinnamic acid transport in via proton symport reversible, periplasmatic | 2,3-dihydroxicinnamic acid [periplasm] + H+ [periplasm] <=> 2,3-dihydroxicinnamic acid [cytosol] + H+ [cytosol] | several | - | - | -
3-(2,3-Dihydroxyphenyl)propanoate diffusion extracellular to periplasm | 3-(2,3-Dihydroxyphenyl)propanoate [extracellular space] <=> 3-(2,3-Dihydroxyphenyl)propanoate [periplasm] | several | - | - | -
3-(2,3-Dihydroxyphenyl)propanoate transport in via proton symport reversible, periplasmatic | 3-(2,3-Dihydroxyphenyl)propanoate [periplasm] + H+ [periplasm] <=> 3-(2,3-Dihydroxyphenyl)propanoate [cytosol] + H+ [cytosol] | several | - | - | -
Digoxin 16-Glucuronide diffusion extracellular to periplasm | Digoxin 16-Glucuronide [extracellular space] <=> Digoxin 16-Glucuronide [periplasm] | several | - | - | -
Glucuronate transport in via proton symport Digoxin 16-Glucuronide, periplasmatic | Digoxin 16-Glucuronide [periplasm] + H+ [periplasm] => Digoxin 16-Glucuronide [cytosol] + H+ [cytosol] | several | - | - | -
beta-glucuronidase reaction product export Digoxin, periplasmatic | Digoxin [cytosol] => Digoxin [periplasm] | several | - | - | -
Digoxin diffusion extracellular to periplasm | Digoxin [extracellular space] <=> Digoxin [periplasm] | several | - | - | -
Deoxyinosine diffusion extracellular to periplasm | Deoxyinosine [extracellular space] <=> Deoxyinosine [periplasm] | several | - | - | -
deoxyinosine transport in via proton symport, periplasmatic | Deoxyinosine [periplasm] + H+ [periplasm] => Deoxyinosine [cytosol] + H+ [cytosol] | several | - | - | -
Deleobuvir Glucuronide diffusion extracellular to periplasm | Deleobuvir Glucuronide [extracellular space] <=> Deleobuvir Glucuronide [periplasm] | several | - | - | -
Glucuronate transport in via proton symport Deleobuvir Glucuronide, periplasmatic | Deleobuvir Glucuronide [periplasm] + H+ [periplasm] => Deleobuvir Glucuronide [cytosol] + H+ [cytosol] | several | - | - | -
beta-glucuronidase reaction product export Deleobuvir, periplasmatic | Deleobuvir [cytosol] => Deleobuvir [periplasm] | several | - | - | -
Deleobuvir diffusion extracellular to periplasm | Deleobuvir [extracellular space] <=> Deleobuvir [periplasm] | several | - | - | -
Dimethylamine diffusion extracellular to periplasm | Dimethylamine [extracellular space] <=> Dimethylamine [periplasm] | several | - | - | -
Dimethylamine transport via proton symport, reversible, periplasmatic | Dimethylamine [periplasm] + H+ [periplasm] <=> Dimethylamine [cytosol] + H+ [cytosol] | several | - | - | -
Dimethyl sulfoxide diffusion extracellular to periplasm | Dimethyl sulfoxide [extracellular space] <=> Dimethyl sulfoxide [periplasm] | several | - | - | -
Dimethyl sulfide diffusion extracellular to periplasm | Dimethyl sulfide [extracellular space] <=> Dimethyl sulfide [periplasm] | several | - | - | -
beta-glucuronidase reaction product export 5-O-Desmethyl Donepezil, periplasmatic | 5-O-Desmethyl Donepezil [cytosol] => 5-O-Desmethyl Donepezil [periplasm] | several | - | - | -
5-O-Desmethyl Donepezil diffusion extracellular to periplasm | 5-O-Desmethyl Donepezil [extracellular space] <=> 5-O-Desmethyl Donepezil [periplasm] | several | - | - | -
beta-glucuronidase reaction product export 6-O-Desmethyldonepezil, periplasmatic | 6-O-Desmethyldonepezil [cytosol] => 6-O-Desmethyldonepezil [periplasm] | several | - | - | -
6-O-Desmethyldonepezil diffusion extracellular to periplasm | 6-O-Desmethyldonepezil [extracellular space] <=> 6-O-Desmethyldonepezil [periplasm] | several | - | - | -
Donepezil Metabolite M11 diffusion extracellular to periplasm | Donepezil Metabolite M11 [extracellular space] <=> Donepezil Metabolite M11 [periplasm] | several | - | - | -
Glucuronate transport in via proton symport Donepezil Metabolite M11, periplasmatic | Donepezil Metabolite M11 [periplasm] + H+ [periplasm] => Donepezil Metabolite M11 [cytosol] + H+ [cytosol] | several | - | - | -
Donepezil Metabolite M12 diffusion extracellular to periplasm | Donepezil Metabolite M12 [extracellular space] <=> Donepezil Metabolite M12 [periplasm] | several | - | - | -
Glucuronate transport in via proton symport Donepezil Metabolite M12, periplasmatic | Donepezil Metabolite M12 [periplasm] + H+ [periplasm] => Donepezil Metabolite M12 [cytosol] + H+ [cytosol] | several | - | - | -
Donepezil Metabolite M13 diffusion extracellular to periplasm | Donepezil Metabolite M13 [extracellular space] <=> Donepezil Metabolite M13 [periplasm] | several | - | - | -
Glucuronate transport in via proton symport Donepezil Metabolite M13, periplasmatic | Donepezil Metabolite M13 [periplasm] + H+ [periplasm] => Donepezil Metabolite M13 [cytosol] + H+ [cytosol] | several | - | - | -
Donepezil Metabolite M14 diffusion extracellular to periplasm | Donepezil Metabolite M14 [extracellular space] <=> Donepezil Metabolite M14 [periplasm] | several | - | - | -
Glucuronate transport in via proton symport Donepezil Metabolite M14, periplasmatic | Donepezil Metabolite M14 [periplasm] + H+ [periplasm] => Donepezil Metabolite M14 [cytosol] + H+ [cytosol] | several | - | - | -
beta-glucuronidase reaction product export Donepezil Metabolite M9, periplasmatic | Donepezil Metabolite M9 [cytosol] => Donepezil Metabolite M9 [periplasm] | several | - | - | -
Donepezil Metabolite M9 diffusion extracellular to periplasm | Donepezil Metabolite M9 [extracellular space] <=> Donepezil Metabolite M9 [periplasm] | several | - | - | -
Etravarine Dihydroxylated Glucuronide diffusion extracellular to periplasm | Etravarine Dihydroxylated Glucuronide [extracellular space] <=> Etravarine Dihydroxylated Glucuronide [periplasm] | several | - | - | -
Glucuronate transport in via proton symport Etravarine Dihydroxylated Glucuronide, periplasmatic | Etravarine Dihydroxylated Glucuronide [periplasm] + H+ [periplasm] => Etravarine Dihydroxylated Glucuronide [cytosol] + H+ [cytosol] | several | - | - | -
beta-glucuronidase reaction product export Etravarine Dihydroxylated (M4  M5  M6), periplasmatic | Etravarine Dihydroxylated (M4, M5, M6) [cytosol] => Etravarine Dihydroxylated (M4, M5, M6) [periplasm] | several | - | - | -
Etravarine Dihydroxylated (M4, M5, M6) diffusion extracellular to periplasm | Etravarine Dihydroxylated (M4, M5, M6) [extracellular space] <=> Etravarine Dihydroxylated (M4, M5, M6) [periplasm] | several | - | - | -
Dihydroxyvoriconazole Glucuronide diffusion extracellular to periplasm | Dihydroxyvoriconazole Glucuronide [extracellular space] <=> Dihydroxyvoriconazole Glucuronide [periplasm] | several | - | - | -
Glucuronate transport in via proton symport Dihydroxyvoriconazole Glucuronide, periplasmatic | Dihydroxyvoriconazole Glucuronide [periplasm] + H+ [periplasm] => Dihydroxyvoriconazole Glucuronide [cytosol] + H+ [cytosol] | several | - | - | -
beta-glucuronidase reaction product export Dihydroxyvoriconazole, periplasmatic | Dihydroxyvoriconazole [cytosol] => Dihydroxyvoriconazole [periplasm] | several | - | - | -
Dihydroxyvoriconazole diffusion extracellular to periplasm | Dihydroxyvoriconazole [extracellular space] <=> Dihydroxyvoriconazole [periplasm] | several | - | - | -
2-deoxy-D-ribose diffusion extracellular to periplasm | 2-deoxy-D-ribose [extracellular space] <=> 2-deoxy-D-ribose [periplasm] | several | - | - | -
Deoxyribose transport via ABC system, periplasmatic | ATP [cytosol] + 2-deoxy-D-ribose [periplasm] + H2O [cytosol] => ADP [cytosol] + 2-deoxy-D-ribose [cytosol] + H+ [cytosol] + phosphate [cytosol] | several | - | - | -
Deoxyuridine diffusion extracellular to periplasm | Deoxyuridine [extracellular space] <=> Deoxyuridine [periplasm] | several | - | - | -
deoxyuridine transport in via proton symport, periplasmatic | Deoxyuridine [periplasm] + H+ [periplasm] => Deoxyuridine [cytosol] + H+ [cytosol] | several | - | - | -
Dextrorphan O-Glucuronide diffusion extracellular to periplasm | Dextrorphan O-Glucuronide [extracellular space] <=> Dextrorphan O-Glucuronide [periplasm] | several | - | - | -
Glucuronate transport in via proton symport Dextrorphan O-Glucuronide, periplasmatic | Dextrorphan O-Glucuronide [periplasm] + H+ [periplasm] => Dextrorphan O-Glucuronide [cytosol] + H+ [cytosol] | several | - | - | -
beta-glucuronidase reaction product export Dextrorphan, periplasmatic | Dextrorphan [cytosol] => Dextrorphan [periplasm] | several | - | - | -
Dextrorphan diffusion extracellular to periplasm | Dextrorphan [extracellular space] <=> Dextrorphan [periplasm] | several | - | - | -
Efavirenz Glucuronide diffusion extracellular to periplasm | Efavirenz Glucuronide [extracellular space] <=> Efavirenz Glucuronide [periplasm] | several | - | - | -
Glucuronate transport in via proton symport Efavirenz Glucuronide, periplasmatic | Efavirenz Glucuronide [periplasm] + H+ [periplasm] => Efavirenz Glucuronide [cytosol] + H+ [cytosol] | several | - | - | -
beta-glucuronidase reaction product export Efavirenz, periplasmatic | Efavirenz [cytosol] => Efavirenz [periplasm] | several | - | - | -
Efavirenz diffusion extracellular to periplasm | Efavirenz [extracellular space] <=> Efavirenz [periplasm] | several | - | - | -
Eltrombopag Glucuronide (M2) diffusion extracellular to periplasm | Eltrombopag Glucuronide (M2) [extracellular space] <=> Eltrombopag Glucuronide (M2) [periplasm] | several | - | - | -
Glucuronate transport in via proton symport Eltrombopag Glucuronide (M2), periplasmatic | Eltrombopag Glucuronide (M2) [periplasm] + H+ [periplasm] => Eltrombopag Glucuronide (M2) [cytosol] + H+ [cytosol] | several | - | - | -
Eltrombopag M3 (Glucuronide Conjugate) diffusion extracellular to periplasm | Eltrombopag M3 (Glucuronide Conjugate) [extracellular space] <=> Eltrombopag M3 (Glucuronide Conjugate) [periplasm] | several | - | - | -
Glucuronate transport in via proton symport Eltrombopag M3 (Glucuronide Conjugate), periplasmatic | Eltrombopag M3 (Glucuronide Conjugate) [periplasm] + H+ [periplasm] => Eltrombopag M3 (Glucuronide Conjugate) [cytosol] + H+ [cytosol] | several | - | - | -
Eltrombopag M4 (Glucuronide Conjugate) diffusion extracellular to periplasm | Eltrombopag M4 (Glucuronide Conjugate) [extracellular space] <=> Eltrombopag M4 (Glucuronide Conjugate) [periplasm] | several | - | - | -
Glucuronate transport in via proton symport Eltrombopag M4 (Glucuronide Conjugate), periplasmatic | Eltrombopag M4 (Glucuronide Conjugate) [periplasm] + H+ [periplasm] => Eltrombopag M4 (Glucuronide Conjugate) [cytosol] + H+ [cytosol] | several | - | - | -
beta-glucuronidase reaction product export Eltrombopag, periplasmatic | Eltrombopag [cytosol] => Eltrombopag [periplasm] | several | - | - | -
Eltrombopag diffusion extracellular to periplasm | Eltrombopag [extracellular space] <=> Eltrombopag [periplasm] | several | - | - | -
17beta-estradiol 3-glucosiduronic acid diffusion extracellular to periplasm | 17beta-estradiol 3-glucosiduronic acid [extracellular space] <=> 17beta-estradiol 3-glucosiduronic acid [periplasm] | several | - | - | -
Glucuronate transport in via proton symport estradiol-17-glucuronide, periplasmatic | 17beta-estradiol 3-glucosiduronic acid [periplasm] + H+ [periplasm] => 17beta-estradiol 3-glucosiduronic acid [cytosol] + H+ [cytosol] | several | - | - | -
beta-glucuronidase reaction product export estradiol, periplasmatic | Estradiol c [cytosol] => Estradiol c [periplasm] | several | - | - | -
estradiol diffusion extracellular to periplasm | Estradiol c [extracellular space] <=> Estradiol c [periplasm] | several | - | - | -
16-Glucuronide-estriol diffusion extracellular to periplasm | 16-Glucuronide-estriol [extracellular space] <=> 16-Glucuronide-estriol [periplasm] | several | - | - | -
Glucuronate transport in via proton symport estriol-16-glucuronide, periplasmatic | 16-Glucuronide-estriol [periplasm] + H+ [periplasm] => 16-Glucuronide-estriol [cytosol] + H+ [cytosol] | several | - | - | -
beta-glucuronidase reaction product export estriol, periplasmatic | Estriol c [cytosol] => Estriol c [periplasm] | several | - | - | -
estriol diffusion extracellular to periplasm | Estriol c [extracellular space] <=> Estriol c [periplasm] | several | - | - | -
estrone 3-glucosiduronic acid diffusion extracellular to periplasm | estrone 3-glucosiduronic acid [extracellular space] <=> estrone 3-glucosiduronic acid [periplasm] | several | - | - | -
Glucuronate transport in via proton symport Estrone-3-glucuronide, periplasmatic | estrone 3-glucosiduronic acid [periplasm] + H+ [periplasm] => estrone 3-glucosiduronic acid [cytosol] + H+ [cytosol] | several | - | - | -
estrone diffusion extracellular to periplasm | Estrone cytosol [extracellular space] <=> Estrone cytosol [periplasm] | several | - | - | -
beta-glucuronidase reaction product export estrone, periplasmatic | Estrone cytosol [cytosol] => Estrone cytosol [periplasm] | several | - | - | -
etha[c] diffusion extracellular to periplasm | Ethanolamine [extracellular space] <=> Ethanolamine [periplasm] | several | - | - | -
Ethanolamine transport in via proton symport, periplasmatic | Ethanolamine [periplasm] + H+ [periplasm] => Ethanolamine [cytosol] + H+ [cytosol] | several | - | - | -
ethanesulfonate diffusion extracellular to periplasm | ethanesulfonate [extracellular space] <=> ethanesulfonate [periplasm] | several | - | - | -
ethanesulfonate transport via ABC system, periplasmatic | ATP [cytosol] + ethanesulfonate [periplasm] + H2O [cytosol] => ADP [cytosol] + ethanesulfonate [cytosol] + H+ [cytosol] + phosphate [cytosol] | several | - | - | -
ethanol diffusion extracellular to periplasm | Ethanol [extracellular space] <=> Ethanol [periplasm] | several | - | - | -
ethanol reversible transport via proton symport, periplasmatic | Ethanol [periplasm] + H+ [periplasm] <=> Ethanol [cytosol] + H+ [cytosol] | several | - | - | -
Ezetimibe Glucuronide diffusion extracellular to periplasm | Ezetimibe Glucuronide [extracellular space] <=> Ezetimibe Glucuronide [periplasm] | several | - | - | -
Glucuronate transport in via proton symport Ezetimibe Glucuronide, periplasmatic | Ezetimibe Glucuronide [periplasm] + H+ [periplasm] => Ezetimibe Glucuronide [cytosol] + H+ [cytosol] | several | - | - | -
beta-glucuronidase reaction product export Ezetimibe, periplasmatic | Ezetimibe [cytosol] => Ezetimibe [periplasm] | several | - | - | -
Ezetimibe diffusion extracellular to periplasm | Ezetimibe [extracellular space] <=> Ezetimibe [periplasm] | several | - | - | -
formaldehyde diffusion extracellular to periplasm | formaldehyde [extracellular space] <=> formaldehyde [periplasm] | several | - | - | -
Free Diffusion, periplasmatic | formaldehyde [periplasm] <=> formaldehyde [cytosol] | several | - | - | -
5-Fluorocytosine diffusion extracellular to periplasm | 5-Fluorocytosine [extracellular space] <=> 5-Fluorocytosine [periplasm] | several | - | - | -
5-fluorocytosine transport via Faciliated Diffusion, periplasmatic | 5-Fluorocytosine [periplasm] <=> 5-Fluorocytosine [cytosol] | several | - | - | -
Fe2+ diffusion extracellular to periplasm | Fe2+ [extracellular space] <=> Fe2+ [periplasm] | several | - | - | -
iron (II) transport via ABC system, periplasmatic | ATP [cytosol] + Fe2+ [periplasm] + H2O [cytosol] => ADP [cytosol] + Fe2+ [cytosol] + H+ [cytosol] + phosphate [cytosol] | several | - | - | -
Fe3+ diffusion extracellular to periplasm | Fe3+ [extracellular space] <=> Fe3+ [periplasm] | several | - | - | -
iron (III) transport via ABC system, periplasmatic | ATP [cytosol] + Fe3+ [periplasm] + H2O [cytosol] => ADP [cytosol] + Fe3+ [cytosol] + H+ [cytosol] + phosphate [cytosol] | several | 3.6.3.30 | - | -
iron III transport, periplasmatic | Fe3+ [periplasm] => Fe3+ [cytosol] | several | - | - | -
Ferrichrome diffusion extracellular to periplasm | Ferrichrome [extracellular space] <=> Ferrichrome [periplasm] | several | - | - | -
Ferrichrome transport via ABC module, periplasmatic | ATP [cytosol] + Ferrichrome [periplasm] + H2O [cytosol] => ADP [cytosol] + Ferrichrome [cytosol] + H+ [cytosol] + phosphate [cytosol] | several | 3.6.3.34 | - | -
Folate secretion, periplasmatic | Folate [cytosol] => Folate [periplasm] | several | - | - | -
Folate diffusion extracellular to periplasm | Folate [extracellular space] <=> Folate [periplasm] | several | - | - | -
Formate diffusion extracellular to periplasm | Formate [extracellular space] <=> Formate [periplasm] | several | - | - | -
formate transport in via proton symport, periplasmatic | Formate [periplasm] + H+ [periplasm] <=> Formate [cytosol] + H+ [cytosol] | several | - | - | -
D-Fructuronate diffusion extracellular to periplasm | D-Fructuronate [extracellular space] <=> D-Fructuronate [periplasm] | several | - | - | -
D-fructuronate transport via proton symport, reversible, periplasmatic | D-Fructuronate [periplasm] + H+ [periplasm] <=> D-Fructuronate [cytosol] + H+ [cytosol] | several | - | - | -
D-Fructose diffusion extracellular to periplasm | D-Fructose [extracellular space] <=> D-Fructose [periplasm] | several | - | - | -
D-fructose transport via PEP:Pyr PTS, periplasmatic | D-Fructose [periplasm] + Phosphoenolpyruvate [cytosol] => D-Fructose 1-phosphate [cytosol] + Pyruvate [cytosol] | several | - | - | -
L-Fucose 1-phosphate diffusion extracellular to periplasm | L-Fucose 1-phosphate [extracellular space] <=> L-Fucose 1-phosphate [periplasm] | several | - | - | -
Fucose 1-phosphate transport via phosphate antiport, periplasmatic | L-Fucose 1-phosphate [periplasm] + 2 phosphate [cytosol] <=> L-Fucose 1-phosphate [cytosol] + 2 phosphate [periplasm] | several | - | - | -
Fumarate diffusion extracellular to periplasm | Fumarate [extracellular space] <=> Fumarate [periplasm] | several | - | - | -
Fumarate transport via proton symport (2 H), periplasmatic | Fumarate [periplasm] + 2 H+ [periplasm] => Fumarate [cytosol] + 2 H+ [cytosol] | several | - | - | -
Fumarate transport via diffusion, periplasmatic | Fumarate [cytosol] <=> Fumarate [periplasm] | several | - | - | -
fumarate irreversible transport via symport, periplasmatic | Fumarate [periplasm] + H+ [periplasm] => Fumarate [cytosol] + H+ [cytosol] | several | - | - | -
fluvstatin-glucuronide diffusion extracellular to periplasm | fluvstatin-glucuronide [extracellular space] <=> fluvstatin-glucuronide [periplasm] | several | - | - | -
Glucuronate transport in via proton symport fluvstatin-glucuronide, periplasmatic | fluvstatin-glucuronide [periplasm] + H+ [periplasm] => fluvstatin-glucuronide [cytosol] + H+ [cytosol] | several | - | - | -
des-isopropyl-dihydro-fluvastatin-tetranor-glucuronide diffusion extracellular to periplasm | des-isopropyl-dihydro-fluvastatin-tetranor-glucuronide [extracellular space] <=> des-isopropyl-dihydro-fluvastatin-tetranor-glucuronide [periplasm] | several | - | - | -
Glucuronate transport in via proton symport des-isopropyl-dihydro-fluvastatin-tetranor-glucuronide, periplasmatic | des-isopropyl-dihydro-fluvastatin-tetranor-glucuronide [periplasm] + H+ [periplasm] => des-isopropyl-dihydro-fluvastatin-tetranor-glucuronide [cytosol] + H+ [cytosol] | several | - | - | -
beta-glucuronidase reaction product export des-isopropyl-dihydro-fluvastatin-tetranor, periplasmatic | des-isopropyl-dihydro-fluvastatin-tetranor [cytosol] => des-isopropyl-dihydro-fluvastatin-tetranor [periplasm] | several | - | - | -
des-isopropyl-dihydro-fluvastatin-tetranor diffusion extracellular to periplasm | des-isopropyl-dihydro-fluvastatin-tetranor [extracellular space] <=> des-isopropyl-dihydro-fluvastatin-tetranor [periplasm] | several | - | - | -
beta-glucuronidase reaction product export fluvastatin, periplasmatic | fluvastatin [cytosol] => fluvastatin [periplasm] | several | - | - | -
fluvastatin diffusion extracellular to periplasm | fluvastatin [extracellular space] <=> fluvastatin [periplasm] | several | - | - | -
D-Glucose 6-phosphate diffusion extracellular to periplasm | D-Glucose 6-phosphate [extracellular space] <=> D-Glucose 6-phosphate [periplasm] | several | - | - | -
Glucose-6-phosphate transport via phosphate antiport, periplasmatic | D-Glucose 6-phosphate [periplasm] + 2 phosphate [cytosol] => D-Glucose 6-phosphate [cytosol] + 2 phosphate [periplasm] | several | - | - | -
D-Galactonate diffusion extracellular to periplasm | D-Galactonate [extracellular space] <=> D-Galactonate [periplasm] | several | - | - | -
D-galactonate transport via proton symport, reversible, periplasmatic | D-Galactonate [periplasm] + H+ [periplasm] <=> D-Galactonate [cytosol] + H+ [cytosol] | several | - | - | -
D-Galactarate diffusion extracellular to periplasm | D-Galactarate [extracellular space] <=> D-Galactarate [periplasm] | several | - | - | -
galactarate transport in via proton symport, periplasmatic | D-Galactarate [periplasm] + H+ [periplasm] <=> D-Galactarate [cytosol] + H+ [cytosol] | several | - | - | -
galactitol diffusion extracellular to periplasm | galactitol [extracellular space] <=> galactitol [periplasm] | several | - | - | -
Galactitol transport via PEP:Pyr PTS, periplasmatic | galactitol [periplasm] + Phosphoenolpyruvate [cytosol] => Galactitol 1-phosphate [cytosol] + Pyruvate [cytosol] | several | - | - | -
galacturonate transport in via proton symport, periplasmatic | D-Galacturonate [cytosol] + H+ [cytosol] <=> D-Galacturonate [periplasm] + H+ [periplasm] | several | - | - | -
D-Galacturonate diffusion extracellular to periplasm | D-Galacturonate [extracellular space] <=> D-Galacturonate [periplasm] | several | - | - | -
D-Galactose diffusion extracellular to periplasm | D-Galactose [extracellular space] <=> D-Galactose [periplasm] | several | - | - | -
D-galactose transport via ABC system, periplasmatic | ATP [cytosol] + D-Galactose [periplasm] + H2O [cytosol] => ADP [cytosol] + D-Galactose [cytosol] + H+ [cytosol] + phosphate [cytosol] | several | 3.6.3.17 | - | -
Galactose Transport (Uniport), periplasmatic | D-Galactose [periplasm] <=> D-Galactose [cytosol] | several | - | - | -
D-Galactose Transport via Proton Symport, periplasmatic | D-Galactose [periplasm] + 2 H+ [periplasm] => D-Galactose [cytosol] + 2 H+ [cytosol] | several | - | - | -
D-Glucosamine diffusion extracellular to periplasm | D-Glucosamine [extracellular space] <=> D-Glucosamine [periplasm] | several | - | - | -
D-glucosamine transport via PEP:Pyr PTS, periplasmatic | D-Glucosamine [periplasm] + Phosphoenolpyruvate [cytosol] => D-Glucosamine 6-phosphate [cytosol] + Pyruvate [cytosol] | several | - | - | -
gamma-butyrobetaine transport, periplasmatic | gamma-butyrobetaine [cytosol] => gamma-butyrobetaine [periplasm] | several | - | - | -
glucuronide-conjugate of 3-methoxy-acetaminophen diffusion extracellular to periplasm | glucuronide-conjugate of 3-methoxy-acetaminophen [extracellular space] <=> glucuronide-conjugate of 3-methoxy-acetaminophen [periplasm] | several | - | - | -
Glucuronate transport in via proton symport glucuronide-conjugate of 3-methoxy-acetaminophen, periplasmatic | glucuronide-conjugate of 3-methoxy-acetaminophen [periplasm] + H+ [periplasm] => glucuronide-conjugate of 3-methoxy-acetaminophen [cytosol] + H+ [cytosol] | several | - | - | -
D-gluconate diffusion extracellular to periplasm | D-gluconate [extracellular space] <=> D-gluconate [periplasm] | several | - | - | -
D-gluconate transport via proton symport, reversible, periplasmatic | D-gluconate [periplasm] + H+ [periplasm] <=> D-gluconate [cytosol] + H+ [cytosol] | several | - | - | -
D-glucarate(2-) diffusion extracellular to periplasm | D-glucarate(2-) [extracellular space] <=> D-glucarate(2-) [periplasm] | several | - | - | -
glucarate transport in via proton symport, periplasmatic | D-glucarate(2-) [periplasm] + H+ [periplasm] <=> D-glucarate(2-) [cytosol] + H+ [cytosol] | several | - | - | -
D-glucuronate diffusion extracellular to periplasm | D-glucuronate [extracellular space] <=> D-glucuronate [periplasm] | several | - | - | -
glucuronate transport in via proton symport, periplasmatic | D-glucuronate [periplasm] + H+ [periplasm] <=> D-glucuronate [cytosol] + H+ [cytosol] | several | - | - | -
D-glucose diffusion extracellular to periplasm | D-glucose [extracellular space] <=> D-glucose [periplasm] | several | - | - | -
D-glucose transport via ABC system, periplasmatic | ATP [cytosol] + D-glucose [periplasm] + H2O [cytosol] => ADP [cytosol] + D-glucose [cytosol] + H+ [cytosol] + phosphate [cytosol] | several | 3.6.3.17 | - | -
D-glucose transport via PEP:Pyr PTS, periplasmatic | D-glucose [periplasm] + Phosphoenolpyruvate [cytosol] => D-Glucose 6-phosphate [cytosol] + Pyruvate [cytosol] | several | - | - | -
L-glutamine diffusion extracellular to periplasm | L-glutamine [extracellular space] <=> L-glutamine [periplasm] | several | - | - | -
L-glutamine transport via ABC system, periplasmatic | ATP [cytosol] + L-glutamine [periplasm] + H2O [cytosol] => ADP [cytosol] + L-glutamine [cytosol] + H+ [cytosol] + phosphate [cytosol] | several | 3.6.3.21 | - | -
L-glutamine reversible transport via proton symport, periplasmatic | L-glutamine [periplasm] + H+ [periplasm] <=> L-glutamine [cytosol] + H+ [cytosol] | several | - | - | -
Galantamine Glucuronide diffusion extracellular to periplasm | Galantamine Glucuronide [extracellular space] <=> Galantamine Glucuronide [periplasm] | several | - | - | -
Glucuronate transport in via proton symport Galantamine Glucuronide, periplasmatic | Galantamine Glucuronide [periplasm] + H+ [periplasm] => Galantamine Glucuronide [cytosol] + H+ [cytosol] | several | - | - | -
beta-glucuronidase reaction product export Galantamine, periplasmatic | Galantamine [cytosol] => Galantamine [periplasm] | several | - | - | -
Galantamine diffusion extracellular to periplasm | Galantamine [extracellular space] <=> Galantamine [periplasm] | several | - | - | -
L-glutamate diffusion extracellular to periplasm | L-glutamate [extracellular space] <=> L-glutamate [periplasm] | several | - | - | -
L-glutamate transport via ABC system, periplasmatic | ATP [cytosol] + L-glutamate [periplasm] + H2O [cytosol] => ADP [cytosol] + L-glutamate [cytosol] + H+ [cytosol] + phosphate [cytosol] | several | 3.6.3.21 | - | -
L-glutamate transport in via proton symport, periplasmatic | L-glutamate [periplasm] + H+ [periplasm] => L-glutamate [cytosol] + H+ [cytosol] | several | - | - | -
Major Facilitator (Mfs) Tcdb:2.A.18.6.3, periplasmatic | L-glutamate [periplasm] + Sodium [periplasm] => L-glutamate [cytosol] + Sodium [cytosol] | several | - | - | -
Glycyl-L-asparagine diffusion extracellular to periplasm | Glycyl-L-asparagine [extracellular space] <=> Glycyl-L-asparagine [periplasm] | several | - | - | -

Subsystem: Transport, periplasmatic